Histidine metabolism in Rhodopseudomonas palustris (strain DX-1)
Subsystem of Path2Models BMID000000141678, a genome-scale metabolic model of Rhodopseudomonas palustris (strain DX-1). It holds 18 reactions and 25 genes.
The model assigns no subsystems; reactions are grouped by the KEGG pathway of their KEGG reaction, so a group may be only a fragment of its pathway. Arrows are two-way because the pipeline did not curate directions.

- H2O + N(tele)-methylhistaminium + dioxygen <-> NH4(+) + hydrogen peroxide + 1-methylimidazole-4-acetaldehyde in the intracellular. N-Methylhistamine:oxygen oxidoreductase (deaminating) (copper-containing) (EC 1.4.3.4), encoded by Rpdx1_0247.
- H2O + N-formimidoyl-L-glutamate(1-) <-> N-formyl-L-glutamate(2-) + NH4(+) in the intracellular. N-Formimino-L-glutamate iminohydrolase (EC 3.5.3.13), no gene assigned.
- formate + L-glutamate <-> N-formyl-L-glutamate(2-) + H2O in the intracellular. N-Formyl-L-glutamate amidohydrolase (EC 3.5.1.68), encoded by MetaCyc_GHQR_1079_MONOMER or MetaCyc_GHQR_4214_MONOMER.
- NH4(+) + trans-urocanate <-> L-histidine zwitterion in the intracellular. L-histidine ammonia-lyase (urocanate-forming) (EC 4.3.1.3), no gene assigned.
- H2O + L-histidinal + NAD(+) <-> 2 H(+) + NADH(2-) + L-histidine zwitterion in the intracellular. L-histidinal:NAD+ oxidoreductase (EC 1.1.1.23), encoded by Rpdx1_4734 or MetaCyc_GHQR_4792_MONOMER.
- H(+) + NADH(2-) + L-histidinal <-> L-histidinol(1+) + NAD(+) in the intracellular. L-Histidinol:NAD+ oxidoreductase (EC 1.1.1.23), encoded by Rpdx1_4734 or MetaCyc_GHQR_4792_MONOMER.
- L-histidinol(1+) + phosphate <-> L-histidinol phosphate(1-) + H2O in the intracellular. L-Histidinol-phosphate phosphohydrolase (EC 3.1.3.15), encoded by MetaCyc_GHQR_1077_MONOMER or MetaCyc_GHQR_4297_MONOMER.
- 3-(imidazol-4-yl)-2-oxopropyl phosphate(2-) + L-glutamate <-> L-histidinol phosphate(1-) + 2-oxoglutarate in the intracellular. 5-Amino-2-oxopentanoate:2-oxoglutarate aminotransferase (EC 2.6.1.9), encoded by Rpdx1_4657 or MetaCyc_GHQR_4713_MONOMER.
- H(+) + H2O + 4-oxoglutaramate <-> H(+) + NH4(+) + 2-oxoglutarate in the intracellular. R00270, no gene assigned.
- ATP + 5-phosphoribosyl diphosphate <-> diphosphate(3-) + 1-(5-phospho-D-ribosyl)-ATP in the intracellular. 1-(5-phospho-D-ribosyl)-ATP:diphosphate phospho-alpha-D-ribosyl-transferase (EC 2.4.2.17), encoded by Rpdx1_1319 or Rpdx1_1320 or MetaCyc_GHQR_1334_MONOMER.
- H(+) + diphosphate(3-) + 1-(5-phosphoribosyl)-5'-AMP <-> 1-(5-phospho-D-ribosyl)-ATP + H2O in the intracellular. Phosphoribosyl-ATP pyrophosphohydrolase (EC 3.6.1.31), encoded by Rpdx1_0312 or Rpdx1_4880 or MetaCyc_GHQR_317_MONOMER or MetaCyc_GHQR_4940_MONOMER.
- 3-(imidazol-4-yl)-2-oxopropyl phosphate(2-) + H2O <-> D-erythro-1-(imidazol-4-yl)glycerol 3-phosphate(2-) in the intracellular. D-erythro-1-(Imidazol-4-yl)glycerol 3-phosphate hydro-lyase (EC 4.2.1.19), encoded by Rpdx1_0318 or MetaCyc_GHQR_323_MONOMER.
- H(+) + D-erythro-1-(imidazol-4-yl)glycerol 3-phosphate(2-) + 5-amino-1-(5-phospho-D-ribosyl)imidazole-4-carboxamide(2-) + L-glutamate <-> 5-[(5-phospho-1-deoxy-D-ribulos-1-ylimino)methylamino]-1-(5-phospho-D-ribosyl)imidazole-4-carboxamide + L-glutamine zwitterion in the intracellular. R04558 (EC 2.4.2.-, 4.1.3.-), encoded by Rpdx1_0313 or Rpdx1_0316 or MetaCyc_GHQR_318_MONOMER.
- 1-(5-phospho-D-ribosyl)-5-[(5-phospho-D-ribosylamino)methylideneamino]imidazole-4-carboxamide(4-) <-> 5-[(5-phospho-1-deoxy-D-ribulos-1-ylimino)methylamino]-1-(5-phospho-D-ribosyl)imidazole-4-carboxamide in the intracellular. N-(5'-Phospho-D-ribosylformimino)-5-amino-1- (5''-phospho-D-ribosyl)-4-imidazolecarboxamide ketol-isomerase (EC 5.3.1.16), encoded by Rpdx1_0314 or MetaCyc_GHQR_319_MONOMER.
- 1-(5-phospho-D-ribosyl)-5-[(5-phospho-D-ribosylamino)methylideneamino]imidazole-4-carboxamide(4-) <-> 1-(5-phosphoribosyl)-5'-AMP + H2O in the intracellular. 1-(5-phospho-D-ribosyl)-AMP 1,6-hydrolase (EC 3.5.4.19), encoded by Rpdx1_1992 or MetaCyc_GHQR_2016_MONOMER.
- H(+) + H2O + 4-Imidazolone-5-propanoate <-> H(+) + formyl-isoglutamine in the intracellular. R04282, no gene assigned.
- H(+) + H2O + 4-Imidazolone-5-propanoate <-> H(+) + N-formimidoyl-L-glutamate(1-) in the intracellular. 4-imidazolone-5-propanoate amidohydrolase (EC 3.5.2.7), no gene assigned.
- H(+) + 4-Imidazolone-5-propanoate <-> H(+) + H2O + trans-urocanate in the intracellular. 4,5-Dihydro-4-oxo-5-imidazolepropanoate hydro-lyase (EC 4.2.1.49), no gene assigned.

Genes: Rpdx1_0247, Rpdx1_1319, Rpdx1_1320, MetaCyc_GHQR_1334_MONOMER, Rpdx1_4734, MetaCyc_GHQR_4792_MONOMER, Rpdx1_4657, MetaCyc_GHQR_4713_MONOMER, Rpdx1_0318, MetaCyc_GHQR_323_MONOMER, Rpdx1_0314, MetaCyc_GHQR_319_MONOMER, Rpdx1_1992, MetaCyc_GHQR_2016_MONOMER, Rpdx1_0312, Rpdx1_4880, MetaCyc_GHQR_317_MONOMER, MetaCyc_GHQR_4940_MONOMER, Rpdx1_0313, Rpdx1_0316, MetaCyc_GHQR_318_MONOMER, MetaCyc_GHQR_1077_MONOMER, MetaCyc_GHQR_4297_MONOMER, MetaCyc_GHQR_1079_MONOMER, MetaCyc_GHQR_4214_MONOMER